Organism: Bos taurus
Category: Metabolic
Propagated by homology from PW039670

Description
A triglyceride (TG, triacylglycerol, TAG, or triacylglyceride) is an ester derived from glycerol and three fatty acids. Triglycerides are the main constituents of body fat in humans and other animals, as well as vegetable fat. They are also present in the blood to enable the bidirectional transference of adipose fat and blood glucose from the liver, and are a major component of human skin oils (Wikipedia). De novo biosynthesis of triglycerides is also known as the phosphatidic acid pathway, and it is mainly associated with the liver and adipose tissue. All membrane-localized enzymes are coloured dark green in the image. First, dihydroxyacetone phosphate (or glycerone phosphate) from glycolysis is used by the cytosolic enzyme glycerol-3-phosphate dehydrogenase [NAD(+)] to synthesize sn-glycerol 3-phosphate. Second, the mitochondrial outer membrane enzyme glycerol-3-phosphate acyltransferase esterifies an acyl-group to the sn-1 position of sn-glycerol 3-phosphate to form 1-acyl-sn-glycerol 3-phosphate (lysophosphatidic acid or LPA). The next three steps are localized to the endoplasmic reticulum membrane. The enzyme 1-acyl-sn-glycerol-3-phosphate acyltransferase converts LPA into phosphatidic acid (1,2-diacyl-sn-glycerol 3-phosphate) by esterifying an acyl-group to the sn-2 position of the glycerol backbone. Next, magnesium-dependent phosphatidate phosphatase catalyzes the conversion of phosphatidic acid into diacylglycerol. Last, the enzyme diacylglycerol O-acyltransferase synthesizes triacylglycerol from diacylglycerol and a fatty acyl-CoA.

Proteins
Glycerol-3-phosphate dehydrogenase [NAD(+)], cytoplasmic (GPD1, Q5EA88); Dihydroxyacetone phosphate acyltransferase (GNPAT, A4IF87); Lipin 1 (LPIN1, E1BPE8); Diacylglycerol O-acyltransferase 1 (DGAT1, Q8MK44); 1-acyl-sn-glycerol-3-phosphate acyltransferase alpha (AGPAT1, Q95JH2)

Metabolites
Anteisopentacosanoyl-CoA; Coenzyme A; DG(a-25:0/12:0/0:0); Dihydroxyacetone phosphate; Glycerol 3-phosphate; Hydrogen Ion; LPA(a-25:0/0:0); Lauroyl-CoA; NAD; NADH; PA(a-25:0/12:0); Phosphate; TG(a-25:0/12:0/13:0); Tridecanoyl-CoA; Water

Reactions
1. NADH + Dihydroxyacetone phosphate + Hydrogen Ion => NAD + Glycerol 3-phosphate; catalysed by Glycerol-3-phosphate dehydrogenase [NAD(+)], cytoplasmic (GPD1)
2. Anteisopentacosanoyl-CoA + Glycerol 3-phosphate => Coenzyme A + LPA(a-25:0/0:0); catalysed by Dihydroxyacetone phosphate acyltransferase (GNPAT)
3. Transport: LPA(a-25:0/0:0) [Mitochondrial Outer Membrane] => LPA(a-25:0/0:0) [Endoplasmic Reticulum Membrane]
4. LPA(a-25:0/0:0) + Lauroyl-CoA => Coenzyme A + PA(a-25:0/12:0); catalysed by 1-acyl-sn-glycerol-3-phosphate acyltransferase alpha (AGPAT1)
5. Water + PA(a-25:0/12:0) => Phosphate + DG(a-25:0/12:0/0:0); catalysed by Lipin 1 (LPIN1)
6. Tridecanoyl-CoA + DG(a-25:0/12:0/0:0) => Coenzyme A + TG(a-25:0/12:0/13:0); catalysed by Diacylglycerol O-acyltransferase 1 (DGAT1)

Linked pathways
Glycolysis via Dihydroxyacetone phosphate

References
PMID 8944226

Pathway: De Novo Triacylglycerol Biosynthesis TG(a-25:0/12:0/13:0) (SMP0110668, PW111711)